One subsystem of blankName (saracardoso/Metabolic_Models), a genome-scale metabolic model of Homo sapiens: 230 reactions and 97 genes (part 2 of 2).

117. MAR01693, EC 1.14.13.15
   3alpha,7alpha-dihydroxy-5beta-cholestan-26-al + NADPH + O2 => 3alpha,7alpha-dihydroxy-5beta-cholestanate + H2O + NADP+  (mitochondria)
   Genes: CYP27A1
   Evidence: PMID 1708392, 9660774 Closed in the default model.

118. RE1807M, EC 1.14.13.67
   3alpha,7alpha-dihydroxy-5beta-cholestan-26-al + H2O + NADP+ => 3alpha,7alpha-dihydroxy-5beta-cholestanate + 2 H+ + NADPH  (mitochondria)
   Genes: CYP27A1
   Evidence: PMID 9660774 Closed in the default model.

119. 5-Beta-Cytochrome P450, Family 27, Subfamily A, Polypeptide 1, EC 1.14.13.15
   5beta-cholestane-3alpha,7alpha,26-triol + H+ + NADPH + O2 => 3alpha,7alpha-dihydroxy-5beta-cholestan-26-al + 2 H2O + NADP+  (mitochondria)
   Genes: CYP27A1 Closed in the default model.

120. RE1804M, EC 1.5.3.11
   5beta-cholestane-3alpha,7alpha,26-triol + NAD+ => 3alpha,7alpha-dihydroxy-5beta-cholestan-26-al + H+ + NADH  (mitochondria)
   Genes: CYP27A1
   Evidence: PMID 9660774 Closed in the default model.

121. MAR01687, EC 1.14.15.15
   5beta-cholestane-3alpha,7alpha-diol + H+ + NADPH + O2 => 5beta-cholestane-3alpha,7alpha,27-triol + H2O + NADP+  (mitochondria)
   Genes: CYP27A1
   Evidence: PMID 11454857 Closed in the default model.

122. MAR01689, EC 1.14.15.15
   5beta-cholestane-3alpha,7alpha,27-triol + NAD+ => 3alpha,7alpha-dihydroxy-5beta-cholestan-27-al + H+ + NADH  (mitochondria)
   Genes: CYP27A1
   Evidence: PMID 9660774 Closed in the default model.

123. MAR01691, EC 1.14.13.15
   3alpha,7alpha-dihydroxy-5beta-cholestan-27-al + H2O + NADP+ => 3alpha,7alpha-dihydroxy-5beta-cholestanate + 2 H+ + NADPH  (mitochondria)
   Genes: CYP27A1
   Evidence: PMID 9660774 Closed in the default model.

124. MAR01699, EC 6.2.1.28, 6.2.1.7
   3alpha,7alpha-dihydroxy-5beta-cholestanate + ATP + CoA => 25(R)DHCA-CoA + AMP + PPi  (endoplasmic reticulum)
   Genes: SLC27A5 or SLC27A2
   Evidence: PMID 10198260, 12543708, 3183523 Closed in the default model.

125. MAR01700, EC 6.2.1.28, 6.2.1.7
   3alpha,7alpha-dihydroxy-5beta-cholestanate + ATP + CoA => 25(R)DHCA-CoA + AMP + PPi  (peroxisome)
   Genes: SLC27A5 or SLC27A2
   Evidence: PMID 10198260, 12543708, 3183523

126. MAR01703, EC 5.1.99.4
   25(R)DHCA-CoA => 25(S)DHCA-CoA  (peroxisome)
   Genes: AMACR
   Evidence: PMID 7649182, 11060344, 10655068 Closed in the default model.

127. MAR01704, EC 1.17.99.3
   25(S)DHCA-CoA + O2 => 3alpha,7alpha-dihydroxy-5beta-cholest-24-enoyl-CoA + H2O2  (peroxisome)
   Genes: ACOX2
   Evidence: PMID 8943006, 8387517 Closed in the default model.

128. MAR01706, EC 4.2.1.107
   3alpha,7alpha-dihydroxy-5beta-cholest-24-enoyl-CoA + H2O => (24R,25R)3alpha,7alpha,24-trihydroxy-5beta-cholestanoyl-CoA  (peroxisome)
   Genes: ACAA1 and EHHADH and HSD17B4
   Evidence: PMID 8902629

129. MAR01708, EC 4.2.1.107
   (24R,25R)3alpha,7alpha,24-trihydroxy-5beta-cholestanoyl-CoA + NAD+ => 3alpha,7alpha-dihydroxy-24-oxo-5beta-cholestanoyl coa + H+ + NADH  (peroxisome)
   Genes: ACAA1 and EHHADH and HSD17B4
   Evidence: PMID 8902629

130. MAR01710, EC 2.3.1.176, 2.3.1.154
   3alpha,7alpha-dihydroxy-24-oxo-5beta-cholestanoyl coa + CoA => chenodeoxycholoyl-CoA + propanoyl-CoA  (peroxisome)
   Genes: ACAA1 or SCP2 or MYO5B
   Evidence: PMID 1703300, 10706581

131. MAR01720, EC 2.3.1.65
   chenodeoxycholoyl-CoA + taurine => CoA + taurochenodeoxycholate  (peroxisome)
   Genes: BAAT
   Evidence: PMID 12810727, 6884990 Closed in the default model.

132. Bile Acid Coenzyme A: Amino Acid N-Acyltransferase, EC 2.3.1.65
   chenodeoxycholoyl-CoA + glycine => CoA + glycochenodeoxycholate  (peroxisome)
   Genes: BAAT Closed in the default model.

133. Hydroxysteroid (17-Beta) Dehydrogenase 4
   (24R,25R)3alpha,7alpha,24-trihydroxy-5beta-cholestanoyl-CoA + 2 H+ + 2 NADPH + O2 => 3alpha,7alpha-dihydroxy-5beta-cholest-24-enoyl-CoA + 3 H2O + 2 NADP+  (peroxisome)
   Genes: HSD17B4

134. Acyl-Coenzyme A Oxidase 2, Branched Chain, EC 1.3.3.6
   3alpha,7alpha-dihydroxy-5beta-cholest-24-enoyl-CoA + FADH2 + 0.5 O2 => (24R,25R)3alpha,7alpha,24-trihydroxy-5beta-cholestanoyl-CoA + FAD  (peroxisome)
   Genes: ACOX2
   Evidence: PMID 11181649 Closed in the default model.

135. Peroxisomal Thiolase 2, EC 2.7.7.4
   7 3alpha,7alpha-dihydroxy-5beta-cholest-24-enoyl-CoA + 3 CO2 + 8 CoA + 2 H2O => 8 propanoyl-CoA + 7 Chenodeoxyglycocholoyl Coenzyme A  (peroxisome)
   Genes: SCP2
   Evidence: PMID 1703300

136. Bile Acid Coenzyme A: Amino Acid N-Acyltransferase, EC 2.3.1.65
   glycine + Chenodeoxyglycocholoyl Coenzyme A => CoA + glycochenodeoxycholate  (peroxisome)
   Genes: BAAT

137. Alpha-Methylacyl Coenzyme A Racemase (Reductase), EC 5.1.99.4
   25(R)DHCA-CoA + 0.5 O2 => 3alpha,7alpha-dihydroxy-5beta-cholest-24-enoyl-CoA + H2O  (peroxisome)
   Genes: AMACR

138. Propionyl Coenzyme A C2-Trimethyltridecanoyltransferase, EC 2.3.1.154
   25(R)DHCA-CoA + CoA + O2 => chenodeoxycholoyl-CoA + H2O + propanoyl-CoA  (peroxisome)
   Genes: SCP2
   Evidence: PMID 10706581

139. MAR01727, EC 6.2.1.7
   AMP + chenodeoxycholoyl-CoA + PPi => ATP + chenodiol + CoA  (endoplasmic reticulum)
   Genes: SLC27A5 or SLC27A2
   Evidence: PMID 10749848, 10884298, 15026425, 438652, 6173037 Closed in the default model.

140. MAR01735, EC 1.14.13.98
   cholesterol + H+ + NADPH + O2 => 24-hydroxycholesterol + H2O + NADP+  (cytosol)
   Genes: CYP46A1
   Evidence: PMID 14640697, 10377398

141. MAR01737, EC 1.14.13.99
   24-hydroxycholesterol + H+ + NADPH + O2 => cholest-5-ene-3beta,7alpha,24(S)-triol + H2O + NADP+  (cytosol)
   Genes: CYP39A1
   Evidence: PMID 10748047 Closed in the default model.

142. MAR01738, EC 1.1.1.181
   cholest-5-ene-3beta,7alpha,24(S)-triol + NAD+ => 4-cholesten-7alpha,24(S)-diol-3-one + H+ + NADH  (cytosol)
   Genes: HSD3B7
   Evidence: PMID 12679481, 11067870 Closed in the default model.

143. MAR01739, EC 1.14.13.95
   4-cholesten-7alpha,24(S)-diol-3-one + H+ + NADPH + O2 => 4-cholesten-7alpha,12alpha,24(S)-triol-3-one + H2O + NADP+  (cytosol)
   Genes: CYP8B1
   Evidence: PMID 10051404 Closed in the default model.

144. MAR01740, EC 1.3.1.3
   4-cholesten-7alpha,12alpha,24(S)-triol-3-one + H+ + NADPH => 5beta-cholestan-7alpha,12alpha,24(S)-triol-3-one + NADP+  (cytosol)
   Genes: AKR1D1
   Evidence: PMID 7508385 Closed in the default model.

145. MAR01742, EC 1.1.1.50
   5beta-cholestan-7alpha,12alpha,24(S)-triol-3-one + H+ + NADPH => 5beta-cholestan-3alpha,7alpha,12alpha,24(S)-tetrol + NADP+  (cytosol)
   Genes: AKR1C4
   Evidence: PMID 11158055 Closed in the default model.

146. MAR01741, EC 1.3.1.3
   4-cholesten-7alpha,24(S)-diol-3-one + H+ + NADPH => 5beta-cholestan-7alpha,24(S)-diol-3-one + NADP+  (cytosol)
   Genes: AKR1D1
   Evidence: PMID 7508385 Closed in the default model.

147. MAR01743, EC 1.1.1.50
   5beta-cholestan-7alpha,24(S)-diol-3-one + H+ + NADPH => 5beta-cholestan-3alpha,7alpha,24(S)-triol + NADP+  (cytosol)
   Genes: AKR1C4
   Evidence: PMID 11158055 Closed in the default model.

148. MAR01746, EC 1.14.13.15
   5beta-cholestan-3alpha,7alpha,12alpha,24(S)-tetrol + H+ + NADPH + O2 => 5beta-cholestan-3alpha,7alpha,12alpha,24(S),27-pentol + H2O + NADP+  (mitochondria)
   Genes: CYP27A1
   Evidence: PMID 1708392, 2019602, 9660774 Closed in the default model.

149. MAR01748, EC 1.14.13.15
   5beta-cholestan-3alpha,7alpha,12alpha,24(S),27-pentol + H+ + NADPH + O2 => 3alpha,7alpha,12alpha,24(S)-tetrahydroxy-5beta-cholestan-27-al + 2 H2O + NADP+  (mitochondria)
   Genes: CYP27A1
   Evidence: PMID 1708392, 9660774 Closed in the default model.

150. MAR01750, EC 1.14.13.15
   3alpha,7alpha,12alpha,24(S)-tetrahydroxy-5beta-cholestan-27-al + NADPH + O2 => H2O + NADP+ + tetraHCA  (mitochondria)
   Genes: CYP27A1
   Evidence: PMID 1708392, 9660774 Closed in the default model.

151. MAR01747, EC 1.14.13.15
   5beta-cholestan-3alpha,7alpha,24(S)-triol + H+ + NADPH + O2 => 5beta-cholestan-3alpha,7alpha,24(S),27-tetrol + H2O + NADP+  (mitochondria)
   Genes: CYP27A1
   Evidence: PMID 1708392, 2019602, 9660774 Closed in the default model.

152. MAR01749, EC 1.14.13.15
   5beta-cholestan-3alpha,7alpha,24(S),27-tetrol + H+ + NADPH + O2 => 3alpha,7alpha,24(S)-trihydroxy-5beta-cholestan-27-al + 2 H2O + NADP+  (mitochondria)
   Genes: CYP27A1
   Evidence: PMID 1708392, 9660774 Closed in the default model.

153. MAR01751, EC 1.14.13.15
   3alpha,7alpha,24(S)-trihydroxy-5beta-cholestan-27-al + NADPH + O2 => 3,7,24THCA + H2O + NADP+  (mitochondria)
   Genes: CYP27A1
   Evidence: PMID 1708392, 9660774 Closed in the default model.

154. MAR01754, EC 6.2.1.7
   ATP + CoA + tetraHCA => 25(R)TetraHCA-CoA + AMP + PPi  (cytosol)
   Genes: SLC27A5 or SLC27A2
   Evidence: PMID 10479480, 10749848, 11980911 Closed in the default model.

155. MAR01756, EC 6.2.1.7
   3,7,24THCA + ATP + CoA => 3,7,24THCA-CoA + AMP + PPi  (cytosol)
   Genes: SLC27A5 or SLC27A2
   Evidence: PMID 10479480, 10749848, 11980911 Closed in the default model.

156. MAR01760, EC 5.1.99.4
   25(R)TetraHCA-CoA => (24R,25R)3alpha,7alpha,12alpha,24-tetrahydroxy-5beta-cholestanoyl-CoA  (peroxisome)
   Genes: AMACR
   Evidence: PMID 7649182, 11060344, 10655068 Closed in the default model.

157. MAR01761, EC 5.1.99.4
   3,7,24THCA-CoA => (24R,25R)3alpha,7alpha,24-trihydroxy-5beta-cholestanoyl-CoA  (peroxisome)
   Genes: AMACR
   Evidence: PMID 7649182, 11060344, 10655068 Closed in the default model.

158. MAR01762, EC 1.14.13.15
   cholesterol + H+ + NADPH + O2 => 27-hydroxycholesterol + H2O + NADP+  (mitochondria)
   Genes: CYP27A1
   Evidence: PMID 1708392

159. MAR01765, EC 1.14.13.100
   27-hydroxycholesterol + H+ + NADPH + O2 => cholest-5-ene-3beta,7alpha,27-triol + H2O + NADP+  (cytosol)
   Genes: CYP7B1
   Evidence: PMID 10588945

160. MAR01766, EC 1.1.1.181
   cholest-5-ene-3beta,7alpha,27-triol + NAD+ => 4-cholesten-7alpha,27-diol-3-one + H+ + NADH  (cytosol)
   Genes: HSD3B7
   Evidence: PMID 12679481, 11067870 Closed in the default model.

161. MAR01767, EC 1.14.13.95
   4-cholesten-7alpha,27-diol-3-one + H+ + NADPH + O2 => 4-cholesten-7alpha,12alpha,27-triol-3-one + H2O + NADP+  (cytosol)
   Genes: CYP8B1
   Evidence: PMID 10051404 Closed in the default model.

162. MAR01768, EC 1.3.1.3
   4-cholesten-7alpha,12alpha,27-triol-3-one + H+ + NADPH => 5beta-cholestan-7alpha,12alpha,27-triol-3-one + NADP+  (cytosol)
   Genes: AKR1D1
   Evidence: PMID 7508385 Closed in the default model.

163. MAR01770, EC 1.1.1.50
   5beta-cholestan-7alpha,12alpha,27-triol-3-one + H+ + NADPH => 5beta-cholestane-3alpha,7alpha,12alpha,26-tetrol + NADP+  (cytosol)
   Genes: AKR1C4
   Evidence: PMID 11158055 Closed in the default model.

164. MAR01769, EC 1.3.1.3
   4-cholesten-7alpha,27-diol-3-one + H+ + NADPH => 5beta-cholestan-7alpha,27-diol-3-one + NADP+  (cytosol)
   Genes: AKR1D1
   Evidence: PMID 7508385 Closed in the default model.

165. MAR01771, EC 1.1.1.50
   5beta-cholestan-7alpha,27-diol-3-one + H+ + NADPH => 5beta-cholestane-3alpha,7alpha,26-triol + NADP+  (cytosol)
   Genes: AKR1C4
   Evidence: PMID 11158055 Closed in the default model.

166. MAR01776, EC 1.14.99.38
   cholesterol + H+ + NADPH + O2 => 25-hydroxycholesterol + H2O + NADP+  (endoplasmic reticulum)
   Genes: CH25H
   Evidence: PMID 9852097

167. MAR01777, EC 1.14.13.100
   25-hydroxycholesterol + H+ + NADPH + O2 => cholest-5-ene-3beta,7alpha,25-triol + H2O + NADP+  (endoplasmic reticulum)
   Genes: CYP7B1
   Evidence: PMID 10588945

168. Cholest-5-Ene-3Beta, 7Alpha-Diol:NAD+ 3-Oxidoreductase Bile Acid Biosynthesis, EC 1.1.1.181
   25-hydroxycholesterol + NADP+ => 7alpha-hydroxycholest-4-en-3-one + H+ + NADPH  (endoplasmic reticulum)
   Genes: HSD3B7
   Evidence: PMID 12679481 Closed in the default model.

169. MAR01781, EC 1.14.99.38
   cholesterol + H+ + NADPH + O2 => 20-hydroxycholesterol + H2O + NADP+  (endoplasmic reticulum)
   Genes: CH25H
   Evidence: PMID 9852097

170. MAR01783, EC 1.1.1.145, 5.3.3.1
   20-hydroxycholesterol + NAD+ => 7alpha-hydroxycholest-4-en-3-one + H+ + NADH  (endoplasmic reticulum)
   Genes: HSD3B1 or HSD3B2
   Evidence: PMID 11067870, 11454857, 10599696, 1401999

171. MAR01784, EC 1.14.99.38
   cholesterol + H+ + NADPH + O2 => 26-hydroxycholesterol + H2O + NADP+  (mitochondria)
   Genes: CH25H
   Evidence: PMID 9852097

172. RE2814M, EC 3.5.1.14
   26-hydroxycholesterol + NAD+ <=> H+ + NADH + 7alpha-hydroxycholest-4-en-3-one  (mitochondria)

173. Steroid Delta-Isomerase, EC 5.3.3.1
   NAD+ + 20-hydroxycholesterol <=> H+ + NADH + 7alpha-hydroxycholest-4-en-3-one  (mitochondria)
   Genes: HSD3B1 or HSD3B2
   Evidence: PMID 10599696, 11067870, 11454857, 1401999

174. MAR01785, EC 1.14.99.38
   cholesterol + H+ + NADPH + O2 => 26-hydroxycholesterol + H2O + NADP+  (endoplasmic reticulum)
   Genes: CH25H
   Evidence: PMID 9852097

175. MAR01787
   26-hydroxycholesterol + NAD+ => 7alpha-hydroxycholest-4-en-3-one + H+ + NADH  (endoplasmic reticulum) Closed in the default model.

176. Oxysterol 7Alpha-Hydroxylase
   26-hydroxycholesterol + H+ + NADPH + O2 => H2O + NADP+ + cholest-5-ene-3beta,7alpha,27-triol  (endoplasmic reticulum)
   Genes: CYP7B1

177. MAR01786, EC 1.14.99.38
   cholesterol + H+ + NADPH + O2 => 26-hydroxycholesterol + H2O + NADP+  (cytosol)
   Genes: CH25H
   Evidence: PMID 9852097

178. MAR01797, EC 1.14.13.-
   26-hydroxycholesterol + H+ + NADPH + O2 => cholest-5-ene-3beta,7alpha,27-triol + H2O + NADP+  (cytosol)
   Genes: CYP2E1 or CYP27A1
   Evidence: PMID 11181760, 11067870, 11454857 Closed in the default model.

179. MAR01802, EC 1.14.13.-
   5beta-cholestan-3alpha,7alpha,12alpha-triol + H+ + NADPH + O2 => 5beta-cholestane-3alpha,7alpha,12alpha,27-tetraol + H2O + NADP+  (mitochondria)
   Genes: CYP2E1 or CYP27A1
   Evidence: PMID 9660774, 9660774, 9210654 Closed in the default model.

180. MAR01810, EC 1.14.13.67
   5beta-cholestan-3alpha,7alpha,12alpha-triol + H+ + NADPH + O2 => 5beta-cholestane-3alpha,7alpha,12alpha,25-tetrol + H2O + NADP+  (endoplasmic reticulum)
   Genes: CYP3A4
   Evidence: PMID 11454857, 9931427, 10706592

181. MAR01811, EC 1.14.13.15
   5beta-cholestane-3alpha,7alpha,12alpha,25-tetrol + H+ + NADPH + O2 => 5beta-cholestane-3alpha,7alpha,12alpha,24s,25-pentol + H2O + NADP+  (endoplasmic reticulum)
   Genes: CYP27A1
   Evidence: PMID 11454857

182. MAR01813, EC 1.1.1.-
   3alpha,7alpha,12alpha,25-tetrahydroxy-5beta-cholestane-24-one + H+ + NADPH <=> 5beta-cholestane-3alpha,7alpha,12alpha,24s,25-pentol + NADP+  (endoplasmic reticulum)
   Genes: HSD17B14 or HSD3B7 or DHRS2 or HTATIP2 or RDH10 or MDH1B or RDH12 or CBR4 or CTBP1 or RDH13 or BDH2 or HSD11B1L or SDR9C7 or SDR16C5 or HSD11B2 or SDR42E2 or SDR42E1 or WWOX or AKR1C1 or ADH5 or AKR1B10 or HSD17B11 or AKR1C4 or HSD17B8 or AKR1B15 or RDH14
   Evidence: PMID 9931427, 10706592

183. MAR01831, EC 1.14.13.17
   cholate + H2O + NADP+ => 3alpha,12alpha-dihydroxy-5beta-cholanate + H+ + NADPH + O2  (endoplasmic reticulum)
   Genes: CYP7A1
   Evidence: PMID 12393855, 11344576 Closed in the default model.

184. MAR01833, EC 6.2.1.7
   3alpha,12alpha-dihydroxy-5beta-cholanate + ATP + CoA => AMP + deoxycholoyl-CoA + PPi  (endoplasmic reticulum)
   Genes: SLC27A5 or SLC27A2
   Evidence: PMID 6639941 Closed in the default model.

185. UDP-Glucuronosyltransferase (UGT) ER (deoxycholic acid), EC 2.4.1.17
   3alpha,12alpha-dihydroxy-5beta-cholanate + UDP-glucuronate => UDP + Deoxycholic acid-24glucuronide, CDA-24G  (endoplasmic reticulum)
   Genes: UGT2B7 or UGT2A1
   Evidence: PMID 23756265, 21995321 Closed in the default model.

186. UDP-Glucuronosyltransferase (UGT) ER (deoxycholic acid), EC 2.4.1.17
   3alpha,12alpha-dihydroxy-5beta-cholanate + UDP-glucuronate => UDP + Deoxycholic acid-3glucuronide, CDA-3G  (endoplasmic reticulum)
   Genes: UGT2B7 or UGT2A1
   Evidence: PMID 23756265, 21995321 Closed in the default model.

187. MAR01840, EC 1.14.13.95
   H+ + lithocholate + NADPH + O2 => 3alpha,12alpha-dihydroxy-5beta-cholanate + H2O + NADP+  (endoplasmic reticulum)
   Genes: CYP8B1
   Evidence: PMID 11980911 Closed in the default model.

188. MAR01842, EC 6.2.1.-, 2.3.1.65
   AMP + H+ + PPi + taurolithocholate => ATP + lithocholate + taurine  (peroxisome)
   Genes: BAAT
   Evidence: PMID 11980911, 11980911 Closed in the default model.

189. MAR01846, EC 2.8.2.14
   glycolithocholate + PAPS => H+ + PAP + sulfoglycolithocholate  (cytosol)
   Genes: SULT2A1

190. MAR03908, EC 1.13.11.20
   cysteine + O2 => 3-sulfinoalanine + 2 H+  (cytosol)
   Genes: CDO1
   Evidence: PMID 7524679

191. MAR03910, EC 4.1.1.15, 4.1.1.29
   3-sulfinoalanine + 2 H+ => CO2 + hypotaurine  (cytosol)
   Genes: GAD1 or GAD2 or CSAD
   Evidence: PMID 1516767, 6128735, 6956856 Closed in the default model.

192. MAR08063
   2 3-sulfinoalanine + 2 H+ + O2 => 2 L-cysteate  (cytosol)

193. MAR08065, EC 4.1.1.15, 4.1.1.29
   H+ + L-cysteate => CO2 + taurine  (cytosol)
   Genes: GAD1 or GAD2 or CSAD Closed in the default model.

194. MAR04679, EC 1.13.11.19
   cysteamine + O2 => H+ + hypotaurine  (cytosol)
   Genes: ADO
   Evidence: PMID 17153586, 17581819, 3657558

195. MAR08064
   2 3-sulfinoalanine + 2 H+ + O2 => 2 L-cysteate  (mitochondria)

196. Cytochrome P450, Family 46, Subfamily A, Polypeptide 1
   cholesterol + H+ + NADPH + O2 => H2O + NADP+ + 24-hydroxycholesterol  (endoplasmic reticulum)
   Genes: CYP46A1 Closed in the default model.

197. Oxysterol 7-Alpha-Hydroxylase, EC 1.14.13.15
   H+ + NADPH + O2 + 24-hydroxycholesterol => H2O + NADP+ + cholest-5-ene-3beta,7alpha,24(S)-triol  (endoplasmic reticulum)
   Genes: CYP39A1 Closed in the default model.

198. 3Alpha-Hydroxysteroid 3-Dehydrogenase (Si-Specific), EC 1.1.1.50
   5beta-cholestane-3alpha,7alpha-diol + 2 NADP+ => 2 H+ + 2 NADPH + 7alpha-hydroxycholest-4-en-3-one  (mitochondria)
   Evidence: PMID 11454857 Closed in the default model.

199. Formation of 7-Ketolithocholate
   H+ + NADPH + O2 + Chenodeoxycholate => 2 H2O + NADP+ + 7-Ketolithocholate  (cytosol)
   Evidence: PMID 11344576, 6631218

200. Formation of Ursodeoxycholate
   H+ + NADPH + 7-Ketolithocholate => NADP+ + ursodeoxycholate  (cytosol)
   Evidence: PMID 11344576, 6631218

201. Formation of Ursodeoxycholyl Coa
   ATP + CoA + ursodeoxycholate => AMP + PPi + Ursodeoxycholyl Coenzyme A  (cytosol)
   Evidence: PMID 11344576, 6631218 Closed in the default model.

202. Ursodeoxycholic acid sulfotransferase, EC 2.8.2.14
   PAPS + ursodeoxycholate => H+ + PAP + Ursodeoxycholic acid 3-sulfate  (cytosol)
   Genes: SULT2A1
   Evidence: PMID 16949895, 19131563, 25210150

203. MAR10128
   ATP + CoA + ursodeoxycholate => AMP + PPi + ursodeoxycholoyl-CoA  (cytosol)

204. MAR10129
   H2O + ursodeoxycholoyl-CoA => CoA + H+ + ursodeoxycholate  (cytosol) Closed in the default model.

205. 3-dehydro-chenodehydroxycholic acid formation, EC 1.14.13.97
   H+ + NADPH + O2 + Chenodeoxycholate => 2 H2O + NADP+ + 3-Dehydrochenodeoxychollyc acid; 7oxo-3alpha-hydroxy-5beta-cholan-24-oic acid  (cytosol)
   Genes: CYP3A4
   Evidence: PMID 15708356, 17263554 Closed in the default model.

206. UDP-Glucuronosyltransferase (UGT) (cholic acid), EC 2.4.1.17
   cholate + UDP-glucuronate => UDP + Cholic acid-24glucuronide, CA-24G  (endoplasmic reticulum)
   Genes: UGT2A1
   Evidence: PMID 10529008, 8244999, 21995321, 23756265 Closed in the default model.

207. UDP-Glucuronosyltransferase (UGT) cytosolic (chenodeoxycholic acid), EC 2.4.1.17
   UDP-glucuronate + Chenodeoxycholate => UDP + Chenodeoxycholic acid-24glucuronide, CDCA-24G  (cytosol)
   Genes: UGT2A3 or UGT2A1 or UGT1A3
   Evidence: PMID 17058234, 23756265, 25210150 Closed in the default model.

208. UDP-Glucuronosyltransferase (UGT) (chenodeoxycholic acid), EC 2.4.1.17
   UDP-glucuronate + Chenodeoxycholate => UDP + Chenodeoxycholic acid-24glucuronide, CDCA-24G  (endoplasmic reticulum)
   Genes: UGT2A3 or UGT2A1 or UGT1A3
   Evidence: PMID 17058234, 23756265, 25210150 Closed in the default model.

209. UDP-Glucuronosyltransferase (UGT) cytosolic (chenodeoxycholic acid), EC 2.4.1.17
   UDP-glucuronate + Chenodeoxycholate => UDP + Chenodeoxycholic acid-3glucuronide, CDCA-3G  (cytosol)
   Genes: UGT2A3 or UGT2B7 or UGT2A1
   Evidence: PMID 17058234, 23756265, 25210150, 16749861, 10529008 Closed in the default model.

210. UDP-Glucuronosyltransferase (UGT) ER (chenodeoxycholic acid), EC 2.4.1.17
   UDP-glucuronate + Chenodeoxycholate => UDP + Chenodeoxycholic acid-3glucuronide, CDCA-3G  (endoplasmic reticulum)
   Genes: UGT2A3 or UGT2B7 or UGT2A1
   Evidence: PMID 17058234, 23756265, 25210150, 16749861, 10529008 Closed in the default model.

211. Chenodeoxycholic acid 6alpha-hydroxylase, EC 1.14.13.97
   H+ + NADPH + O2 + Chenodeoxycholate => H2O + NADP+ + Hyocholic acid; gamma-Muricholate  (cytosol)
   Genes: CYP3A4
   Evidence: PMID 10216279, 17263554 Closed in the default model.

212. UDP-Glucuronosyltransferase (UGT) cytosolic (hyocholic acid), EC 2.4.1.17
   UDP-glucuronate + Hyocholic acid; gamma-Muricholate => UDP + Hyocholic acid-24glucuronide, HCA-24G  (cytosol)
   Genes: UGT2A3 or UGT2B7 or UGT2A1
   Evidence: PMID 10529008, 8244999, 21995321, 23756265 Closed in the default model.

213. UDP-Glucuronosyltransferase (UGT) cytosolic (hyocholic acid), EC 2.4.1.17
   UDP-glucuronate + Hyocholic acid; gamma-Muricholate => UDP + Hyocholic acid-6glucuronide, HCA-6G  (cytosol)
   Genes: UGT2B4 or UGT2B7
   Evidence: PMID 10529008, 8244999, 23756265 Closed in the default model.

214. UDP-Glucuronosyltransferase (UGT) (hyocholic acid), EC 2.4.1.17
   UDP-glucuronate + Hyocholic acid; gamma-Muricholate => UDP + Hyocholic acid-24glucuronide, HCA-24G  (endoplasmic reticulum)
   Genes: UGT2A3 or UGT2B7 or UGT2A1
   Evidence: PMID 10529008, 8244999, 21995321, 23756265 Closed in the default model.

215. UDP-Glucuronosyltransferase (UGT) ER (hyocholic acid), EC 2.4.1.17
   UDP-glucuronate + Hyocholic acid; gamma-Muricholate => UDP + Hyocholic acid-6glucuronide, HCA-6G  (endoplasmic reticulum)
   Genes: UGT2B4 or UGT2B7
   Evidence: PMID 10529008, 8244999, 23756265 Closed in the default model.

216. UDP-Glucuronosyltransferase (UGT) (hyodeoxycholic acid), EC 2.4.1.17
   UDP-glucuronate + hyodeoxycholate => H+ + UDP + Hyodeoxycholic acid-24glucuronide, HDCA-24G  (endoplasmic reticulum)
   Genes: UGT2A3 or UGT2A1 or UGT1A3
   Evidence: PMID 10529008, 8244999, 21995321, 23756265 Closed in the default model.

217. UDP-Glucuronosyltransferase (UGT) ER (hyodeoxycholic acid), EC 2.4.1.17
   UDP-glucuronate + hyodeoxycholate => H+ + UDP + Hyodeoxycholic acid-6glucuronide, HDCA-6G  (endoplasmic reticulum)
   Genes: UGT2A3 or UGT2B4 or UGT2B7 or UGT2A1
   Evidence: PMID 10529008, 8244999, 23756265 Closed in the default model.

218. UDP-Glucuronosyltransferase (UGT) ER (lithocholic acid), EC 2.4.1.17
   lithocholate + UDP-glucuronate => UDP + Lithocholic acid-24glucuronide, CDCA-24G  (endoplasmic reticulum)
   Genes: UGT2A3 or UGT2B7 or UGT2A1 or UGT1A3
   Evidence: PMID 17058234, 23756265, 25210150 Closed in the default model.

219. UDP-Glucuronosyltransferase (UGT) ER (lithocholic acid), EC 2.4.1.17
   lithocholate + UDP-glucuronate => UDP + Lithocholic acid-3glucuronide, CDCA-3G  (endoplasmic reticulum)
   Genes: UGT2A3 or UGT2B7 or UGT2A1
   Evidence: PMID 17058234, 23756265, 25210150, 16749861, 10529008, 21995321 Closed in the default model.

220. Taurodeoxycholic acid sulfotransferase, EC 2.8.2.14
   PAPS + taurodeoxycholate => H+ + PAP + Taurodeoxycholic acid 3-sulfate  (cytosol)
   Genes: SULT2A1
   Evidence: PMID 16949895, 19131563, 25210150 Closed in the default model.

221. MAR10080
   ATP + CoA + alpha-muricholic acid => AMP + PPi + alpha-muricholoyl-CoA  (cytosol)
   Evidence: PMID 17404808, 19498215 Closed in the default model.

222. MAR10092
   H2O + alpha-muricholoyl-CoA => CoA + H+ + alpha-muricholic acid  (cytosol)
   Evidence: PMID 12810727, 6884990 Closed in the default model.

223. MAR10094, EC 6.2.1.7
   ATP + CoA + beta-muricholic acid => AMP + PPi + beta-muricholoyl-CoA  (cytosol)
   Evidence: PMID 12810727, 6884990 Closed in the default model.

224. MAR10095
   H2O + beta-muricholoyl-CoA => CoA + H+ + beta-muricholic acid  (cytosol)
   Evidence: PMID 12810727, 6884990 Closed in the default model.

225. MAR10097, EC 6.2.1.7
   ATP + CoA + omega-muricholic acid => AMP + PPi + omega-muricholoyl-CoA  (cytosol)
   Evidence: PMID 12810727, 6884990 Closed in the default model.

226. MAR10098
   H2O + omega-muricholoyl-CoA => CoA + H+ + omega-muricholic acid  (cytosol)
   Evidence: PMID 12810727, 6884990 Closed in the default model.

227. MAR10105, EC 6.2.1.7
   ATP + CoA + hyocholic acid => AMP + PPi + hyocholoyl-CoA  (cytosol)
   Evidence: PMID 12810727, 6884990 Closed in the default model.

228. MAR10106
   H2O + hyocholoyl-CoA => CoA + H+ + hyocholic acid  (cytosol)
   Evidence: PMID 12810727, 6884990 Closed in the default model.

229. MAR10111, EC 6.2.1.7
   ATP + CoA + dehydrocholic acid => AMP + PPi + dehydrocholoyl-CoA  (cytosol)
   Evidence: PMID 12810727, 6884990 Closed in the default model.

230. MAR10112
   H2O + dehydrocholoyl-CoA => CoA + H+ + dehydrocholic acid  (cytosol)
   Evidence: PMID 12810727, 6884990 Closed in the default model.

Subsystem: Bile acid biosynthesis